Organism: Escherichia coli
Category: Metabolite Pathway / Metabolic

Summary:
Phospholipids are membrane components in E. coli. The major phospholipids of E. coli are phosphatidylethanolamine, phosphatidylglycerol, and cardiolipin. All phospholipids contain sn-glycerol-3-phosphate esterified with fatty acids at the sn-1 and sn-2 positions. The reaction starts from a glycerone phosphate (dihydroxyacetone phosphate) produced in glycolysis. The glycerone phosphate is transformed into an sn-glycerol 3-phosphate (glycerol 3 phosphate) by NADPH-driven glycerol-3-phosphate dehydrogenase. sn-Glycerol 3-phosphate is transformed to a 1-acyl-sn-glycerol 3-phosphate (lysophosphatidic acid). This can be achieved by an sn-glycerol-3-phosphate acyltransferase that interacts either with a long-chain acyl-CoA or with an acyl-[acp]. The 1-acyl-sn-glycerol 3-phosphate is transformed into a 1,2-diacyl-sn-glycerol 3-phosphate (phosphatidic acid) through a 1-acylglycerol-3-phosphate O-acyltransferase. This compound is then converted into a CPD-diacylglycerol through a CTP phosphatidate cytididyltransferase. CPD-diacylglycerol can be transformed either into an L-1-phosphatidylserine or an L-1-phosphatidylglycerol-phosphate through a phosphatidylserine synthase or a phosphatidylglycerophosphate synthase, respectively. The L-1-phosphatidylserine transforms into L-1-phosphatidylethanolamine through a phosphatidylserine decarboxylase. On the other hand, L-1-phosphatidylglycerol-phosphate gets transformed into an L-1-phosphatidyl-glycerol through a phosphatidylglycerophosphatase. These 2 products combine to produce a cardiolipin and an ethanolamine. The L-1 phosphatidyl-glycerol can also interact with cardiolipin synthase resulting in a glycerol and a cardiolipin.

Reactions and transport:
1. DG(15:0/18:1(9Z)/0:0) + Cytidine triphosphate + Hydrogen Ion => CDP-DG(15:0/18:1(9Z)) + Pyrophosphate; catalyst: Phosphatidate cytidylyltransferase (cdsA)
2. Dihydroxyacetone phosphate + Hydrogen Ion + NADPH => NADP + Glycerol 3-phosphate; catalyst: glycerol-3-phosphate dehydrogenase (aerobic) (gpsA); EC 1.1.1.94
3. Acyl carrier protein (acpP) + Glycerol 3-phosphate => Acyl carrier protein (acpP) + LPA(18:1(9Z)/0:0); catalyst: Glycerol-3-phosphate acyltransferase (plsB)
4. LPA(18:1(9Z)/0:0) + Stearoyl-CoA => Coenzyme A + DG(19:1(9Z)/18:1(9Z)/0:0); catalyst: 1-acyl-sn-glycerol-3-phosphate acyltransferase (plsC)
5. Acyl carrier protein (acpP) + LPA(18:1(9Z)/0:0) => Acyl carrier protein (acpP) + DG(19:1(9Z)/18:1(9Z)/0:0); catalyst: 1-acyl-sn-glycerol-3-phosphate acyltransferase (plsC)
6. Octadecenoyl-CoA (N-C18:1CoA) + Glycerol 3-phosphate => Coenzyme A + LPA(18:1(9Z)/0:0); catalyst: Glycerol-3-phosphate acyltransferase (plsB)

Linked pathways:
glycolysis and pyruvate dehydrogenase (SMP00807)

Proteins:
1-acyl-sn-glycerol-3-phosphate acyltransferase (plsC, P26647); Phosphatidate cytidylyltransferase (cdsA, P0ABG1); Glycerol-3-phosphate dehydrogenase [NAD(P)+] (gpsA, P0A6S7); Acyl carrier protein (acpP, P0A6A8); Glycerol-3-phosphate acyltransferase (plsB, P0A7A7)

Metabolites:
CDP-DG(15:0/18:1(9Z)); Coenzyme A; Cytidine triphosphate; DG(15:0/18:1(9Z)/0:0); DG(19:1(9Z)/18:1(9Z)/0:0); Dihydroxyacetone phosphate; Glycerol 3-phosphate; Hydrogen Ion; LPA(18:1(9Z)/0:0); NADP; NADPH; Octadecenoyl-CoA (N-C18:1CoA); Pyrophosphate; Stearoyl-CoA

References:
PMID 26443744, PMID 8041620, PMID 9278503, PMID 16738553, PMID 10074094, PMID 6251087, PMID 6997313, PMID 1557036, PMID 2995358, PMID 2002065, PMID 9205837, PMID 3042771, PMID 7610040, PMID 3003065, PMID 8195097, PMID 9097040, PMID 2846511, PMID 8940025

Pathway: Phospholipid Biosynthesis CL(15:0/18:1(9Z)/15:0/18:1(9Z)) (SMP0001827, PW001812)